Riboflavin metabolism in an organism or community that the file does not name
Subsystem of Salmonella_SEED_model (Waschina/gapseqEval), a genome-scale metabolic model of an organism or community that the file does not name. It holds 9 reactions and 7 genes.
The model file names no subsystems; reactions are grouped by the subsystem or pathway that their identifiers have in BiGG, VMH, KEGG or MetaCyc, so a group may be only a fragment of its pathway.

reaction | equation | compartment | EC | gene rule | PMID
D ribulose 5 phosphate formate lyase L 3 4 dihydroxybutan 2 one 4 phosphate forming | D-Ribulose5-phosphate → Formate + H+ + 3-4-dihydroxy-2-butanone4-phosphate | cytosol_0 | 4.1.99.12 | 6666666.524383.peg.3130 and 6666666.524383.peg.1308 | -
5 amino 6 D ribitylaminouracil butanedionetransferase | 4--1-D-Ribitylamino-5-aminouracil + 3-4-dihydroxy-2-butanone4-phosphate ⇌ 2 H2O + Phosphate + H+ + 6-7-Dimethyl-8--1-D-ribityllumazine | cytosol_0 | 2.5.1.78 | 6666666.524383.peg.425 | -
6 7 Dimethyl 8 1 D ribityllumazine 6 7 dimethyl 8 1 D ribityllumazine 2 3 butanediyltransferase | H+ + 2 6-7-Dimethyl-8--1-D-ribityllumazine → Riboflavin + 4--1-D-Ribitylamino-5-aminouracil | cytosol_0 | 2.5.1.9 | 6666666.524383.peg.1719 | -
ATP:riboflavin 5'-phosphotransferase | ATP + Riboflavin ⇌ ADP + FMN + H+ | cytosol_0 | 2.7.1.26 | 6666666.524383.peg.23 and 6666666.524383.peg.23 | -
ATP:FMN adenylyltransferase | ATP + FMN → PPi + FAD | cytosol_0 | 2.7.7.2 | 6666666.524383.peg.23 and 6666666.524383.peg.23 | -
GTP 7 8 8 9 dihydrolase diphosphate forming | 3 H2O + GTP → PPi + Formate + 3 H+ + 2,5-Diamino-6-(5'-phosphoribosylamino)-4-pyrimidineone | cytosol_0 | 3.5.4.25 | 6666666.524383.peg.1308 | -
2 5 Diamino 6 hydroxy 4 5 phosphoribosylamino pyrimidine 2 aminohydrolase | H2O + H+ + 2,5-Diamino-6-(5'-phosphoribosylamino)-4-pyrimidineone → NH3 + 5-Amino-6--5-phosphoribosylaminouracil | cytosol_0 | 3.5.4.26 | (6666666.524383.peg.424 and 6666666.524383.peg.424) or 6666666.524383.peg.2969 | -
5-amino-6-(5-phosphoribitylamino)uracil:NADP+ 1'-oxidoreductase | NADP + 5-Amino-6--5-phosphoribitylaminouracil ⇌ NADPH + H+ + 5-Amino-6--5-phosphoribosylaminouracil | cytosol_0 | 1.1.1.193 | 6666666.524383.peg.424 or 6666666.524383.peg.424 | -
pyrimidine phosphatase | H2O + 5-Amino-6--5-phosphoribitylaminouracil → Phosphate + 4--1-D-Ribitylamino-5-aminouracil | cytosol_0 | 3.1.3.-, 3.1.3.104 | unknown gene | -